Glycine, serine and threonine metabolism in an organism or community that the file does not name
Subsystem of MEint885 (celawson87/reverseEcology), a genome-scale metabolic model of an organism or community that the file does not name. It holds 9 reactions and 14 genes.
The model file names no subsystems; reactions are grouped by the subsystem or pathway that their identifiers have in BiGG, VMH, KEGG or MetaCyc, so a group may be only a fragment of its pathway.

1. L-Homoserine:NADP+ oxidoreductase, EC 1.1.1.3
   NADP + L-Homoserine <=> NADPH + H+ + L-Aspartate4-semialdehyde  (cytosol)
   Genes: MEint885_CDS_125 or MEint885_CDS_408

2. L-Homoserine:NAD+ oxidoreductase, EC 1.1.1.3
   NAD + L-Homoserine <=> NADH + H+ + L-Aspartate4-semialdehyde  (cytosol)
   Genes: MEint885_CDS_125 or MEint885_CDS_408

3. 3-Phospho-D-glycerate:NAD+ 2-oxidoreductase, EC 1.1.1.95
   NAD + 3-Phosphoglycerate <=> NADH + H+ + 3-Phosphonooxypyruvate  (cytosol)
   Genes: MEint885_CDS_823 or MEint885_CDS_118

4. ATP:L-homoserine O-phosphotransferase, EC 2.7.1.39
   ATP + L-Homoserine <=> ADP + O-Phospho-L-homoserine  (cytosol)
   Genes: MEint885_CDS_406 or MEint885_CDS_127

5. O-Phospho-L-homoserine phospho-lyase (adding water), EC 4.2.3.1, 4.2.99.2
   H2O + O-Phospho-L-homoserine => Phosphate + H+ + L-Threonine  (cytosol)
   Genes: MEint885_CDS_126 or MEint885_CDS_407

6. L-Threonine acetaldehyde-lyase, EC 4.1.2.5
   L-Threonine <=> Glycine + Acetaldehyde  (cytosol)
   Genes: MEint885_CDS_185

7. 5,10-Methylenetetrahydrofolate:glycine hydroxymethyltransferase, EC 2.1.2.1
   H2O + Glycine + 5-10-Methylenetetrahydrofolate <=> L-Serine + Tetrahydrofolate  (cytosol)
   Genes: MEint885_CDS_133 or MEint885_CDS_370

8. L-Serine hydro-lyase (adding indoleglycerol-phosphate), EC 4.2.1.20
   L-Serine + Indoleglycerol phosphate => H2O + L-Tryptophan + Glyceraldehyde3-phosphate  (cytosol)
   Genes: MEint885_CDS_59 and MEint885_CDS_58

9. L-O-Phosphoserine phosphohydrolase, EC 3.1.3.3
   H2O + phosphoserine => Phosphate + L-Serine + H+  (cytosol)
   Genes: MEint885_CDS_685

Genes: MEint885_CDS_185, MEint885_CDS_125, MEint885_CDS_408, MEint885_CDS_823, MEint885_CDS_118, MEint885_CDS_126, MEint885_CDS_407, MEint885_CDS_59, MEint885_CDS_58, MEint885_CDS_406, MEint885_CDS_127, MEint885_CDS_133, MEint885_CDS_370, MEint885_CDS_685